One subsystem of blankName (saracardoso/Metabolic_Models), a genome-scale metabolic model of Homo sapiens: 63 reactions and 99 genes.

- NADP+ + retinol -> H+ + NADPH + retinal in the endoplasmic reticulum. MAR06632 (EC 1.1.1.300), encoded by RDH11 or DHRS9 or RDH8 or RDH10 or RDH12 or DHRS3.
- H2O + NAD+ + retinal -> 2 H+ + NADH + retinoate in the endoplasmic reticulum. MAR06647 (EC 1.2.1.36), encoded by ALDH1A2 or ALDH1A1.
- H+ + NADPH + O2 + retinoate -> 18-hydroxy-all-trans-retinoate + H2O + NADP+ in the endoplasmic reticulum. MAR06658 (EC 1.14.14.1), encoded by CYP3A43 or CYP2D6 or CYP3A5 or CYP2C18 or CYP2E1 or CYP2J2 or CYP19A1 or CYP1B1 or CYP2C9 or CYP2C8 or CYP1A1 or CYP1A2 or CYP4B1 or CYP2U1 or CYP3A4 or CYP3A7 or CYP2C19 or CYP2S1 or CYP4F11 or CYP4Z1 or CYP4F12 or CYP4X1 or CYP4F8 or CYP2B6 or CYP2F1 or CYP2A13 or CYP2A7 or CYP2A6. PMID 12091498, 10823918.
- 13-cis-retinal + H2O + NAD+ <-> 2 H+ + NADH + retinoate in the endoplasmic reticulum. MAR06674 (EC 1.2.1.36), encoded by ALDH1A2 or ALDH1A1. PMID 10559215.
- H+ + NADPH + O2 + retinoate -> 4-hydroxy-all-trans-retinoate + H2O + NADP+ in the endoplasmic reticulum. MAR06701 (EC 1.14.-.-), encoded by CYP26A1.
- 4-hydroxy-all-trans-retinoate + H+ + NADPH + O2 -> 4-oxo-all-trans-retinoate + 2 H2O + NADP+ in the endoplasmic reticulum. MAR06703 (EC 1.14.-.-), encoded by CYP26B1.
- retinoate + UDP-glucuronate -> retinoyl-glucuronide + UDP in the endoplasmic reticulum. MAR08713 (EC 2.4.1.17), encoded by UGT1A1 or UGT1A8 or UGT1A10.
- H+ + NADPH + O2 + retinal -> 4-OH-retinal + H2O + NADP+ in the endoplasmic reticulum. MAR06649 (EC 1.14.14.1), encoded by CYP1A2. PMID 9647871.
- retinal -> 9-cis-retinal in the endoplasmic reticulum. MAR06650, encoded by RBP2 or RBP1. PMID 9647871.
- 9-cis-retinal + H2O + NAD+ <-> 9-cis-retinoate + 2 H+ + NADH in the endoplasmic reticulum. MAR06652 (EC 1.2.1.36), encoded by ALDH1A2 or ALDH1A1. PMID 11007799, 11279029, 10559215.
- 9-cis-retinoate -> retinoate in the endoplasmic reticulum. MAR06660, no gene assigned. PMID 9647871. Closed in the default model.
- 9-cis-retinoate + NADPH + O2 -> 4-oxo-9-cis-retinoate + H+ + H2O + NADP+ in the endoplasmic reticulum. MAR06665 (EC 1.14.-.-), encoded by CYP26B1. PMID 12091498, 10823918.
- 4-oxo-9-cis-retinoate + UDP-glucuronate -> 4-oxo-9-cis-retinoyl-beta-glucuronide + UDP in the endoplasmic reticulum. MAR06669 (EC 2.4.1.17), encoded by UGT2B10 or UGT2A3 or UGT2B28 or UGT3A1 or UGT2B4 or UGT1A6 or UGT3A2 or UGT2B7 or UGT2A1 or UGT2B15 or UGT2B17 or UGT2B11 or UGT1A5 or UGT1A9 or UGT1A1 or UGT1A8 or UGT1A10 or UGT1A3 or UGT1A7 or UGT1A4. PMID 8295481.
- 9-cis-retinal + H+ + NADPH + O2 -> 4-OH-9-cis-retinal + H2O + NADP+ in the endoplasmic reticulum. MAR06654 (EC 1.14.14.1), encoded by CYP1A2. PMID 9647871.
- 4-OH-9-cis-retinal + H+ + NADPH + O2 -> 4-oxo-9-cis-retinal + 2 H2O + NADP+ in the endoplasmic reticulum. MAR06656 (EC 1.14.14.1), encoded by CYP1A2.
- NAD+ + retinol -> H+ + NADH + retinal in the endoplasmic reticulum. MAR06633 (EC 1.1.1.1, 1.1.1.105), encoded by HSD17B6 or RDH5 or ADHFE1 or SDR16C5 or ADH6 or ADH1A or ADH7 or ADH1B or ADH5 or ADH4 or ADH1C. Closed in the default model.
- H2O + retinyl-ester -> H+ + retinol + fatty acid pool in the cytosol. MAR06636 (EC 3.1.1.1, 3.1.1.3), encoded by PNPLA4 or LIPE or PNPLA3 or LIPG or AADAC or DAGLA or RBP4 or CES5A or DAGLB or LIPC or CEL or CES3 or CES2 or PNLIP or PNPLA2 or LIPF or PNLIPRP1 or CES1 or PNLIPRP3 or PNLIPRP2. Closed in the default model.
- NADP+ + retinol -> H+ + NADPH + retinal in the cytosol. MAR06630 (EC 1.1.1.300), encoded by RDH11 or DHRS9 or RDH8 or RDH10 or RDH12 or DHRS3. Closed in the default model.
- H2O + NAD+ + retinal -> 2 H+ + NADH + retinoate in the cytosol. MAR06646 (EC 1.2.1.36), encoded by ALDH1A2 or ALDH1A1.
- H+ + NADPH + O2 + retinoate -> 18-hydroxy-all-trans-retinoate + H2O + NADP+ in the cytosol. MAR06657 (EC 1.14.14.1), encoded by CYP3A43 or CYP2D6 or CYP3A5 or CYP2C18 or CYP2E1 or CYP2J2 or CYP19A1 or CYP1B1 or CYP2C9 or CYP2C8 or CYP1A1 or CYP1A2 or CYP4B1 or CYP2U1 or CYP3A4 or CYP3A7 or CYP2C19 or CYP2S1 or CYP4F11 or CYP4Z1 or CYP4F12 or CYP4X1 or CYP4F8 or CYP2B6 or CYP2F1 or CYP2A13 or CYP2A7 or CYP2A6. PMID 12091498, 10823918.
- H+ + NADPH + O2 + retinoate -> 4-hydroxy-all-trans-retinoate + H2O + NADP+ in the cytosol. MAR06700 (EC 1.14.-.-), encoded by CYP26A1.
- 4-hydroxy-all-trans-retinoate + H+ + NADPH + O2 -> 4-oxo-all-trans-retinoate + 2 H2O + NADP+ in the cytosol. MAR06702 (EC 1.14.-.-), encoded by CYP26B1.
- 2 H+ + NADPH + retinoate -> H2O + NADP+ + retinal in the cytosol. MAR08698, no gene assigned. Closed in the default model.
- H+ + NADPH + O2 + retinal -> 4-OH-retinal + H2O + NADP+ in the cytosol. MAR06648 (EC 1.14.14.1), encoded by CYP1A2. PMID 9647871.
- retinal -> 11-cis-retinal in the cytosol. MAR06651, encoded by RBP2 or RBP1. Closed in the default model.
- 11-cis-retinal + H+ + NADH -> 11-cis-retinol + NAD+ in the cytosol. MAR06638 (EC 1.1.1.105), encoded by HSD17B6 or RDH5 or RDH16 or RLBP1 or DHRS4 or SDR16C5 or DHRS4L2 or RBP3. Closed in the default model.
- 11-cis-retinol <-> retinol in the cytosol. MAR08711, no gene assigned.
- NAD+ + retinol -> H+ + NADH + retinal in the cytosol. MAR06631 (EC 1.1.1.1, 1.1.1.105), encoded by HSD17B6 or RDH5 or ADHFE1 or SDR16C5 or ADH6 or ADH1A or ADH7 or ADH1B or ADH5 or ADH4 or ADH1C. Closed in the default model.
- APE + H+ + H2O <-> PE-LD pool + retinal in the cytosol. MAR06690, no gene assigned.
- A2PE-H2 + H2O <-> APE + H+ + retinal in the cytosol. MAR06691, no gene assigned.
- NADPH + O2 + retinol -> 4-oxoretinol + H+ + H2O + NADP+ in the cytosol. MAR06634 (EC 1.14.-.-), encoded by CYP26A1.
- H+ + NADPH + O2 + retinol -> 4-hydroxyvitamin A1 + H2O + NADP+ in the cytosol. MAR06641 (EC 1.14.-.-), encoded by CYP26B1. PMID 9581846.
- retinol -> 9-cis-retinol in the cytosol. MAR06643, encoded by RBP2 or RBP1.
- 9-cis-retinal + H+ + NADH <-> 9-cis-retinol + NAD+ in the cytosol. MAR06644 (EC 1.1.1.105), encoded by HSD17B6 or RDH5 or RDH16 or RLBP1 or DHRS4 or SDR16C5 or DHRS4L2 or RBP3.
- retinol -> 13-cis-retinol in the cytosol. MAR06645, encoded by RBP2 or RBP1.
- 13-cis-retinal + H+ + NADH <-> 13-cis-retinol + NAD+ in the cytosol. MAR08710 (EC 1.1.1.315), encoded by RDH5.
- 11-cis-retinal + H+ + NADPH -> 11-cis-retinol + NADP+ in the cytosol. MAR08709 (EC 1.1.1.105), encoded by HSD17B6 or RDH5 or RDH16 or RLBP1 or DHRS4 or SDR16C5 or DHRS4L2 or RBP3. Closed in the default model.
- H+ + NADPH + O2 + retinoate -> 4-hydroxyretinoic acid + H2O + NADP+ in the cytosol. MAR08700, encoded by CYP2J2 or CYP2C9 or CYP2C8. Closed in the default model.
- H2O + retinyl-ester -> 11-cis-retinol + H+ + fatty acid pool in the cytosol. MAR06637 (EC 3.1.1.64), encoded by RPE65. Closed in the default model.
- H+ + NADPH + O2 + retinol -> 4-hydroxyvitamin A1 + H2O + NADP+ in the endoplasmic reticulum. MAR06642 (EC 1.14.-.-), encoded by CYP26B1. PMID 9581846.
- 9-cis-retinal + H+ + NADPH + O2 -> 4-OH-9-cis-retinal + H2O + NADP+ in the cytosol. MAR06653 (EC 1.14.14.1), encoded by CYP1A2. PMID 9647871.
- 4-OH-9-cis-retinal + H+ + NADPH + O2 -> 4-oxo-9-cis-retinal + 2 H2O + NADP+ in the cytosol. MAR06655 (EC 1.14.14.1), encoded by CYP1A2.
- 9-cis-retinoate -> retinoate in the cytosol. MAR06659, no gene assigned. PMID 9647871. Closed in the default model.
- 9-cis-retinoate + NADPH + O2 -> 4-oxo-9-cis-retinoate + H+ + H2O + NADP+ in the cytosol. MAR06664 (EC 1.14.-.-), encoded by CYP26B1. PMID 12091498, 10823918.
- 4-oxo-9-cis-retinoate + UDP-glucuronate <-> 4-oxo-9-cis-retinoyl-beta-glucuronide + UDP in the cytosol. MAR06668 (EC 2.4.1.17), encoded by UGT2B10 or UGT2A3 or UGT2B28 or UGT3A1 or UGT2B4 or UGT1A6 or UGT3A2 or UGT2B7 or UGT2A1 or UGT2B15 or UGT2B17 or UGT2B11 or UGT1A5 or UGT1A9 or UGT1A1 or UGT1A8 or UGT1A10 or UGT1A3 or UGT1A7 or UGT1A4. PMID 8295481.
- 13-cis-retinal -> retinal in the cytosol. MAR06672, no gene assigned. PMID 9647871. Closed in the default model.
- 13-cis-retinal -> retinal in the endoplasmic reticulum. MAR06673, no gene assigned. PMID 9647871. Closed in the default model.
- 13-cis-retinal + H2O + NAD+ <-> 13-cis-retinoate + 2 H+ + NADH in the cytosol. MAR06675 (EC 1.2.1.36), encoded by ALDH1A2 or ALDH1A1. PMID 10559215, 11007799.
- 13-cis-retinoate -> retinoate in the cytosol. MAR06661, encoded by GSTM1. PMID 9647871. Closed in the default model.
- 13-cis-retinoate + UDP-glucuronate -> 13-cis-retinoyl-glucuronide + UDP in the cytosol. MAR06679 (EC 2.4.1.17), encoded by UGT2B10 or UGT2A3 or UGT2B28 or UGT3A1 or UGT2B4 or UGT1A6 or UGT3A2 or UGT2B7 or UGT2A1 or UGT2B15 or UGT2B17 or UGT2B11 or UGT1A5 or UGT1A9 or UGT1A1 or UGT1A8 or UGT1A10 or UGT1A3 or UGT1A7 or UGT1A4. PMID 10702251.
- 13-cis-retinoate + H+ + NADPH + O2 -> 5,8-epoxy-13-cis-retinoate + H2O + NADP+ in the cytosol. MAR06687 (EC 1.14.-.-), encoded by CYP26B1. PMID 11221542.
- 13-cis-retinal + H2O + NAD+ <-> 13-cis-retinoate + 2 H+ + NADH in the endoplasmic reticulum. MAR06676 (EC 1.2.1.36), encoded by ALDH1A2 or ALDH1A1. PMID 10559215, 11007799.
- 13-cis-retinoate -> retinoate in the endoplasmic reticulum. MAR06662, no gene assigned. PMID 9647871. Closed in the default model.
- 13-cis-retinoate + UDP-glucuronate -> 13-cis-retinoyl-beta-D-glucuronide + UDP in the endoplasmic reticulum. MAR06680 (EC 2.4.1.17), encoded by UGT2B10 or UGT2A3 or UGT2B28 or UGT3A1 or UGT2B4 or UGT1A6 or UGT3A2 or UGT2B7 or UGT2A1 or UGT2B15 or UGT2B17 or UGT2B11 or UGT1A5 or UGT1A9 or UGT1A1 or UGT1A8 or UGT1A10 or UGT1A3 or UGT1A7 or UGT1A4. PMID 10702251.
- 13-cis-retinoate + H+ + NADPH + O2 -> 4-oxo-13-cis-retinoate + H2O + NADP+ in the endoplasmic reticulum. MAR06682 (EC 1.14.-.-), encoded by CYP26B1. PMID 12091498, 10823918.
- 13-cis-retinoate + UDP-glucuronate -> 13-cis-retinoyl-glucuronide + UDP in the endoplasmic reticulum. MAR08717 (EC 2.4.1.17), encoded by UGT1A1 or UGT1A8 or UGT1A10. Closed in the default model.
- 13-cis-retinal + H+ + NADPH + O2 -> 4-OH-13-cis-retinal + H2O + NADP+ in the cytosol. MAR06677 (EC 1.14.-.-), encoded by CYP26A1. PMID 9647871.
- 13-cis-retinal + H+ + NADPH + O2 -> 4-OH-13-cis-retinal + H2O + NADP+ in the endoplasmic reticulum. MAR06678 (EC 1.14.-.-), encoded by CYP26A1. PMID 9647871.
- A2PE-H2 + FAD <-> A2PE + FADH2 in the cytosol. MAR06692, no gene assigned.
- A2PE + H2O <-> H+ + N-retinylidene-N-retinylethanolamine + phosphatidate-LD-PE pool in the cytosol. MAR06693, no gene assigned.
- beta-carotene + O2 -> 2 retinal in the cytosol. MAR08697 (EC 3.1.6.14), encoded by BCO1.
- 13-cis-retinal + H2O + NADP+ -> 13-cis-retinoate + 2 H+ + NADPH in the cytosol. MAR08699, no gene assigned. Closed in the default model.
- 9-cis-retinal -> retinal in the cytosol. MAR08702, no gene assigned. Closed in the default model.

Subsystem: Retinol metabolism